One subsystem of AGORA2 Escherichia coli TA124, a genome-scale metabolic model of Escherichia coli TA124, version 2.01: 13 reactions and 12 genes.

1. adenylsuccinate lyase, EC 4.3.2.2
   N6-(1,2-Dicarboxyethyl)-AMP <=> AMP + Fumarate  (cytosol)
   Genes: ESRG_RS16480

2. adenylosuccinate lyase, EC 4.3.2.2
   (S)-2-[5-Amino-1-(5-phospho-D-ribosyl)imidazole-4-carboxamido]succinate <=> 5-Amino-1-(5-Phospho-D-ribosyl)imidazole-4-carboxamide + Fumarate  (cytosol)
   Genes: ESRG_RS16480

3. Phosphoribosylaminoimidazolecarboxamide Formyltransferase, EC 2.1.2.3
   10-Formyltetrahydrofolate + 5-Amino-1-(5-Phospho-D-ribosyl)imidazole-4-carboxamide <=> 5-Formamido-1-(5-phospho-D-ribosyl)imidazole-4-carboxamide + 5,6,7,8-Tetrahydrofolate  (cytosol)
   Genes: 656435.3.4528_12.peg

4. IMP Cyclohydrolase, EC 2.1.2.3, 3.5.4.10
   Water + IMP <=> 5-Formamido-1-(5-phospho-D-ribosyl)imidazole-4-carboxamide  (cytosol)
   Genes: 656435.3.4528_12.peg

5. Glutamine Phosphoribosyldiphosphate Amidotransferase, EC 2.4.2.14
   L-glutamine + Water + 5-Phospho-alpha-D-ribose 1-diphosphate => L-glutamate + Diphosphate + 5-Phospho-beta-D-ribosylamine  (cytosol)
   Genes: 656435.3.3027.peg

6. phosphoribosylglycinamide synthetase, EC 6.3.4.13
   ATP + Glycine + 5-Phospho-beta-D-ribosylamine => ADP + N1-(5-Phospho-D-ribosyl)glycinamide + proton + hydrogenphosphate  (cytosol)
   Genes: 656435.3.4527.peg

7. phosphoribosylglycinamide formyltransferase, irreversible, EC 2.1.2.2
   10-Formyltetrahydrofolate + N1-(5-Phospho-D-ribosyl)glycinamide => N2-Formyl-N1-(5-phospho-D-ribosyl)glycinamide + proton + 5,6,7,8-Tetrahydrofolate  (cytosol)
   Genes: 656435.3.2233_3.peg or 656435.3.2459_4.peg

8. Phosphoribosylformylglycinamidine Synthase, EC 6.3.5.3
   ATP + N2-Formyl-N1-(5-phospho-D-ribosyl)glycinamide + L-glutamine + Water => ADP + 2-(Formamido)-N1-(5-phospho-D-ribosyl)acetamidine + L-glutamate + proton + hydrogenphosphate  (cytosol)
   Genes: 656435.3.2169_5_6.peg or 656435.3.2169_5_6.peg

9. phosphoribosylaminoimidazole synthase, EC 6.3.3.1
   ATP + 2-(Formamido)-N1-(5-phospho-D-ribosyl)acetamidine => ADP + 5-amino-1-(5-phospho-D-ribosyl)imidazole + 2 proton + hydrogenphosphate  (cytosol)
   Genes: 656435.3.2234_8.peg

10. Phosphoribosylaminoimidazole carboxylase, EC 4.1.1.21
   5-amino-1-(5-phospho-D-ribosyl)imidazole + ATP + Bicarbonate => 5-amino-1-(5-phospho-D-ribosyl)imidazole-4-carboxylate + ADP + proton + hydrogenphosphate  (cytosol)
   Genes: 656435.3.4473_9.peg

11. phosphoribosylaminoimidazolesuccinocarboxamide synthase, EC 6.3.2.6
   5-amino-1-(5-phospho-D-ribosyl)imidazole-4-carboxylate + L-aspartate + ATP => (S)-2-[5-Amino-1-(5-phospho-D-ribosyl)imidazole-4-carboxamido]succinate + ADP + proton + hydrogenphosphate  (cytosol)
   Genes: 656435.3.2258_10.peg

12. GAR transformylase-T, EC 2.1.2.-
   ATP + Formate + N1-(5-Phospho-D-ribosyl)glycinamide => ADP + N2-Formyl-N1-(5-phospho-D-ribosyl)glycinamide + proton + hydrogenphosphate  (cytosol)
   Genes: ESRG_RS10875

13. Insosine Kinase, EC 2.7.1.73
   ATP + Inosine => ADP + proton + IMP  (cytosol)
   Genes: ESRG_RS07220

Genes: ESRG_RS16480, 656435.3.4528_12.peg, 656435.3.4473_9.peg, 656435.3.2233_3.peg, 656435.3.2459_4.peg, ESRG_RS10875, 656435.3.3027.peg, ESRG_RS07220, 656435.3.4527.peg, 656435.3.2234_8.peg, 656435.3.2258_10.peg, 656435.3.2169_5_6.peg

Subsystem: Purine synthesis